Gut microbiome atlas model msp_0422: Pentose phosphate pathway
Organism: Romboutsia timonensis (metagenomic species pangenome msp_0422)
16 reactions.
The model file names no subsystems; reactions are grouped by the subsystem or pathway that their identifiers have in BiGG, VMH, KEGG or MetaCyc, so a group may be only a fragment of its pathway.

reaction | equation | compartment | EC | gene rule | PMID
ATP:D-ribose 5-phosphotransferase | ATP + D-Ribose → ADP + ribose-5-phosphate | cytosol | 2.7.1.15 | - | -
ATP:D-ribose-5-phosphate pyrophosphotransferase | ATP + ribose-5-phosphate → AMP + PRPP | cytosol | 2.7.6.1 | - | -
D-Ribose-5-phosphate ketol-isomerase | ribose-5-phosphate ⇌ D-Ribulose5-phosphate | cytosol | 5.3.1.6 | - | -
D-Ribulose-5-phosphate 3-epimerase | D-Ribulose5-phosphate ⇌ D-Xylulose5-phosphate | cytosol | 5.1.3.1 | - | -
D-Ribose 1,5-phosphomutase | Ribose 1-phosphate ⇌ ribose-5-phosphate | cytosol | 5.4.2.2, 5.4.2.7 | - | -
beta-D-Glucose:NAD+ 1-oxoreductase | NAD + beta-D-Glucose ⇌ NADH + H+ + Gluconolactone | cytosol | 1.1.1.47 | - | -
beta-D-Glucose:NADP+ 1-oxoreductase | NADP + beta-D-Glucose ⇌ NADPH + H+ + Gluconolactone | cytosol | 1.1.1.47 | - | -
ATP:2-dehydro-3-deoxy-D-gluconate 6-phosphotransferase | ATP + 2-keto-3-deoxygluconate → ADP + 2-Keto-3-deoxy-6-phosphogluconate | cytosol | 2.7.1.45 | - | -
6-Phospho-D-glucono-1,5-lactone lactonohydrolase | H2O + 6-phospho-D-glucono-1-5-lactone → H+ + 6-Phospho-D-gluconate | cytosol | 3.1.1.31 | - | -
2-Deoxy-D-ribose 1-phosphate 1,5-phosphomutase | deoxyribose-1-phosphate ⇌ deoxyribose-5-phosphate | cytosol | 5.4.2.7 | - | -
2-Deoxy-D-ribose-5-phosphate acetaldehyde-lyase | deoxyribose-5-phosphate ⇌ Acetaldehyde + Glyceraldehyde3-phosphate | cytosol | 4.1.2.4 | - | -
Sedoheptulose-7-phosphate:D-glyceraldehyde-3-phosphate | Glyceraldehyde3-phosphate + Sedoheptulose7-phosphate → ribose-5-phosphate + D-Xylulose5-phosphate | cytosol | 2.2.1.1 | - | -
Sedoheptulose-7-phosphate:D-glyceraldehyde-3-phosphate | Glyceraldehyde3-phosphate + Sedoheptulose7-phosphate ⇌ D-fructose-6-phosphate + D-Erythrose4-phosphate | cytosol | 2.2.1.2 | - | -
Deoxyribokinase | ADP + deoxyribose-5-phosphate ⇌ ATP + Thyminose | cytosol | 2.7.1.15 | - | -
D-glucose:ubiquinone oxidoreductase | D-Glucose + Q → Gluconolactone + QH2 | cytosol | 1.1.5.2 | - | -
glycerate kinase | ATP + Glycerate → ADP + 2-Phospho-D-glycerate | cytosol | 2.7.1.31 | - | -